Carbapenem biosynthesis - Pseudomonas aeruginosa c7447m
KEGG pathway paec00332
Organism: Pseudomonas aeruginosa c7447m (Prokaryotes > Bacteria > other Gammaproteobacteria > Pseudomonas)
Derived from the reference map by orthology, which does not show that the pathway is active here.
Class: Metabolism > Biosynthesis of other secondary metabolites

Carbapenems are broad-spectrum beta-lactam antibiotics, which are often considered as the antibiotics of last resort. A naturally occurring carbapenem, thienamycin, was first discovered in Streptomyces cattleya. This diagram shows how a simple carbapenem, carbapenem-3-carboxylate, is synthesized from malonyl-CoA and pyrroline-5-carboxylate. For structurally complex carbapenems, such as thienamycin, olivanic acid, epi-thienamycin and carbapenems of the OA-6129 group, uncertainty remains about the mechanism and timing for the inversion of the C-5 carbapenam bridgehead, the desaturation of the C-2/C-3 bond and the attachment of the C-2 and C-6 side chains.

Reactions
* L-Glutamate => L-Glutamyl 5-phosphate. ATP + L-Glutamate <=> ADP + L-Glutamyl 5-phosphate (R00239, EC 2.7.2.11). Catalysed by glutamate 5-kinase: proB (M802_4713).
* L-Glutamyl 5-phosphate => L-Glutamate 5-semialdehyde. L-Glutamate 5-semialdehyde + Orthophosphate + NADP+ <=> L-Glutamyl 5-phosphate + NADPH + H+ (R03313, EC 1.2.1.41). Catalysed by glutamate-5-semialdehyde dehydrogenase: proA (M802_4134).
